panAcinetobacter_pittii (opencobra/cobratoolbox): Vitamin B6 metabolism
Organism: an organism or community that the file does not name
14 reactions and 13 genes.

1. Erythrose 4-phosphate dehydrogenase, EC 1.2.1.72
   D-Erythrose 4-phosphate + H2O + NAD+ <-> 4-Phospho-D-erythronate + 2 H+ + NADH  (cytosol)
   Genes: 871585.3.peg.424

2. Erythronate 4-phosphate (4per) dehydrogenase, EC 1.1.1.290
   4-Phospho-D-erythronate + NAD+ <-> H+ + NADH + 2-Oxo-3-hydroxy-4-phosphobutanoate  (cytosol)
   Genes: 871585.3.peg.1273 or 871585.3.peg.2074 or 871585.3.peg.2617

3. O-Phospho-4-hydroxy-L-threonine:2-oxoglutarate aminotransferase, EC 2.6.1.52
   L-glutamate + 2-Oxo-3-hydroxy-4-phosphobutanoate <-> 2-Oxoglutarate + O-Phospho-4-hydroxy-L-threonine  (cytosol)
   Genes: 871585.3.peg.2461

4. 4-Hydroxy-L-threonine synthase, EC 4.2.3, 4.2.3.1
   H2O + O-Phospho-4-hydroxy-L-threonine -> 4-Hydroxy-L-threonine + phosphate  (cytosol)
   Genes: g.3519.peg.2031

5. Pyridoxine 5-phosphate synthase
   1-deoxy-D-xylulose 5-phosphate + NAD+ + O-Phospho-4-hydroxy-L-threonine -> CO2 + 2 H2O + H+ + NADH + Pyridoxine 5-phosphate + phosphate  (cytosol)
   Genes: 871585.3.peg.1984

6. Pyridoxine 5-Phosphate Oxidase
   O2 + Pyridoxine 5-phosphate -> Hydrogen peroxide + Pyridoxal 5-phosphate  (cytosol)
   Genes: g.3519.peg.1328

7. pyridoxine 5-phosphate oxidase (anaerboic
   NAD+ + Pyridoxine 5-phosphate -> H+ + NADH + Pyridoxal 5-phosphate  (cytosol)
   Genes: 871585.3.peg.2785

8. NAD-dependent threonine 4-phosphate dehydrogenase
   NAD+ + O-Phospho-4-hydroxy-L-threonine <-> 2-Amino-3-oxo-4-phosphonooxybutyrate + H+ + NADH  (cytosol)
   Genes: g.3519.peg.1170 or g.3519.peg.1170

9. 4-hydroxythreonine-4-phosphate dehydrogenase
   2-Amino-3-oxo-4-phosphonooxybutyrate + H+ -> 3-Amino-2-oxopropyl phosphate + CO2  (cytosol)
   Genes: g.3519.peg.1170

10. pyridoxine 5-phosphate synthase
   3-Amino-2-oxopropyl phosphate + 1-deoxy-D-xylulose 5-phosphate -> 2 H2O + H+ + Pyridoxine 5-phosphate + phosphate  (cytosol)
   Genes: g.3519.peg.1244

11. Pyridoxamine Kinase, EC 2.7.1.35
   ATP + Pyridoxamine -> ADP + H+ + Pyridoxamine 5-phosphate  (cytosol)
   Genes: g.3519.peg.1368 or g.3519.peg.1781

12. Pyridoxamine 5-Phosphate Oxidase
   H2O + O2 + Pyridoxamine 5-phosphate -> Hydrogen peroxide + Ammonium + Pyridoxal 5-phosphate  (cytosol)
   Genes: 871585.3.peg.2785

13. Pyridoxal Kinase, EC 2.7.1.35
   ATP + Pyridoxal -> ADP + H+ + Pyridoxal 5-phosphate  (cytosol)
   Genes: g.3519.peg.1368 or g.3519.peg.1781

14. Pyridoxine Kinase, EC 2.7.1.35
   ATP + Pyridoxine -> ADP + H+ + Pyridoxine 5-phosphate  (cytosol)
   Genes: g.3519.peg.1368 or g.3519.peg.1781

Genes: g.3519.peg.2031, g.3519.peg.1170, 871585.3.peg.424, 871585.3.peg.2461, g.3519.peg.1328, 871585.3.peg.2785, 871585.3.peg.1984, g.3519.peg.1244, 871585.3.peg.1273, 871585.3.peg.2074, 871585.3.peg.2617, g.3519.peg.1368, g.3519.peg.1781